Pentose and glucuronate interconversions in Blautia sp. N6H1-15 (metagenomic species pangenome msp_0268)
Subsystem of Gut microbiome atlas model msp_0268, a genome-scale metabolic model of Blautia sp. N6H1-15 (metagenomic species pangenome msp_0268). It holds 20 reactions.
The model file names no subsystems; reactions are grouped by the subsystem or pathway that their identifiers have in BiGG, VMH, KEGG or MetaCyc, so a group may be only a fragment of its pathway.

- H2O + NADP + 2,5-Dioxopentanoate → NADPH + 2-Oxoglutarate + 2 H+ in the cytosol. 2,5-dioxopentanoate:NADP+ 5-oxidoreductase (EC 1.2.1.26), no gene assigned.
- H2O + 2 NAD + UDP-glucose → 2 NADH + 3 H+ + UDPglucuronate in the cytosol. UDPglucose:NAD+ oxidoreductase (EC 1.1.1.22), no gene assigned.
- NAD + Xylose ⇌ NADH + H+ + D-Xylonolactone in the cytosol. D-xylose:NAD+ 1-oxidoreductase (EC 1.1.1.175, 1.1.1.121), no gene assigned.
- NADP + Xylose ⇌ NADPH + H+ + D-Xylonolactone in the cytosol. D-xylose:NADP+ 1-oxidoreductase (EC 1.1.1.179), no gene assigned.
- ATP + D-Ribulose → ADP + D-Ribulose5-phosphate in the cytosol. ATP:D-ribulose 5-phosphotransferase (EC 2.7.1.16, 2.7.1.47), no gene assigned.
- D-Altronate → H2O + 2-keto-3-deoxygluconate in the cytosol. D-Altronate hydro-lyase (EC 4.2.1.7), no gene assigned.
- ATP + D-Lyxulose → ADP + D-Xylulose5-phosphate in the cytosol. ATP:D-xylulose 5-phosphotransferase (EC 2.7.1.17), no gene assigned.
- L-ribulose-5-phosphate ⇌ D-Xylulose5-phosphate in the cytosol. L-ribulose-5-phosphate 4-epimerase (EC 5.1.3.4), no gene assigned.
- L-Arabinose ⇌ L-Ribulose in the cytosol. L-Arabinose ketol-isomerase (EC 5.3.1.4), no gene assigned.
- ATP + L-Ribulose → ADP + L-ribulose-5-phosphate in the cytosol. ATP:L-ribulose 5-phosphotransferase (EC 2.7.1.16), no gene assigned.
- NADH + H+ + D-Lyxulose → NAD + Xylitol in the cytosol. Xylitol:NAD+ 2-oxidoreductase (D-xylulose-forming) (EC 1.1.1.9), no gene assigned.
- ATP + L-Lyxulose ⇌ ADP + L-Xylulose 1-phosphate in the cytosol. ATP:L-rhamnulose 1-phosphotransferase (EC 2.7.1.5), no gene assigned.
- D-Galacturonate ⇌ D-Tagaturonate in the cytosol. D-Galacturonate ketol-isomerase (EC 5.3.1.12), no gene assigned.
- NAD + D-Altronate ⇌ NADH + H+ + D-Tagaturonate in the cytosol. D-Altronate:NAD+ 3-oxidoreductase (EC 1.1.1.58), no gene assigned.
- NAD + D-Mannonate ⇌ NADH + H+ + D-Fructuronate in the cytosol. D-Mannonate:NAD+ 5-oxidoreductase (EC 1.1.1.57), no gene assigned.
- Glucuronate ⇌ D-Fructuronate in the cytosol. D-Glucuronate ketol-isomerase (EC 5.3.1.12), no gene assigned.
- NADH + H+ + 2,3-Dioxo-L-gulonate → NAD + 3-Dehydro-L-gulonate in the cytosol. 3-Dehydro-L-gulonate:NAD+ 2-oxidoreductase (EC 1.1.1.130), no gene assigned.
- NADPH + H+ + 2,3-Dioxo-L-gulonate → NADP + 3-Dehydro-L-gulonate in the cytosol. 3-Dehydro-L-gulonate:NADP+ 2-oxidoreductase (EC 1.1.1.130), no gene assigned.
- D-Mannonate → H2O + 2-keto-3-deoxygluconate in the cytosol. D-mannonate hydro-lyase (EC 4.2.1.8), no gene assigned.
- H2O + Glucuronide → Alcohol + Glucuronate in the cytosol. beta-D-Glucuronoside glucuronosohydrolase (EC 3.2.1.31), no gene assigned.